Cofactor and Prosthetic Group Biosynthesis in Enterococcus faecalis V583
Subsystem of EMBL GEMs Enterococcus faecalis V583, a genome-scale metabolic model of Enterococcus faecalis V583. It holds 79 reactions and 65 genes.
The model file names no subsystems; reactions are grouped by the subsystem or pathway that their identifiers have in BiGG, VMH, KEGG or MetaCyc, so a group may be only a fragment of its pathway.

1. Acyl-carrier protein synthase, EC 2.7.8.7
   Apoprotein + CoA => Acyl carrier protein + H+ + Adenosine 3',5'-bisphosphate  (cytosol)
   Genes: NP_814590.1

2. 4-aminobenzoate synthase, EC 4.1.3.38
   4-amino-4-deoxychorismate => 4-Aminobenzoate + H+ + Pyruvate  (cytosol)
   Genes: NP_816533.1

3. Dihydropteroate synthase, EC 2.5.1.15
   4-Aminobenzoate + 6-hydroxymethyl-dihydropterin pyrophosphate => Dihydropteroate + Diphosphate  (cytosol)
   Genes: NP_816862.1

4. Dihydrofolate synthase, EC 6.3.2.17
   ATP + Dihydropteroate + L-Glutamate => ADP + 7,8-Dihydrofolate + H+ + Phosphate  (cytosol)
   Genes: NP_816546.1 or NP_816862.1

5. Dihydrofolate reductase, EC 1.5.1.3
   7,8-Dihydrofolate + H+ + NADPH <=> NADP+ + 5,6,7,8-Tetrahydrofolate  (cytosol)
   Genes: NP_815294.1

6. 1-deoxy-D-xylulose 5-phosphate synthase, EC 2.2.1.7
   Glyceraldehyde 3-phosphate + H+ + Pyruvate => CO2 + 1-deoxy-D-xylulose 5-phosphate  (cytosol)

7. 1-deoxy-D-xylulose reductoisomerase, EC 1.1.1.267
   1-deoxy-D-xylulose 5-phosphate + H+ + NADPH => 2-C-methyl-D-erythritol 4-phosphate + NADP+  (cytosol)

8. 2-C-methyl-D-erythritol 4-phosphate cytidylyltransferase, EC 2.7.7.60
   2-C-methyl-D-erythritol 4-phosphate + CTP + H+ => 4-(cytidine 5'-diphospho)-2-C-methyl-D-erythritol + Diphosphate  (cytosol)
   Genes: NP_815834.1

9. 4-(cytidine 5'-diphospho)-2-C-methyl-D-erythritol kinase, EC 2.7.1.148
   4-(cytidine 5'-diphospho)-2-C-methyl-D-erythritol + ATP => 2-phospho-4-(cytidine 5'-diphospho)-2-C-methyl-D-erythritol + ADP + H+  (cytosol)
   Genes: NP_813861.1

10. 2-C-methyl-D-erythritol 2,4-cyclodiphosphate synthase, EC 4.6.1.12
   2-phospho-4-(cytidine 5'-diphospho)-2-C-methyl-D-erythritol => 2-C-methyl-D-erythritol 2,4-cyclodiphosphate + CMP  (cytosol)
   Genes: NP_813852.1

11. 2C-methyl-D-erythritol 2,4 cyclodiphosphate dehydratase
   2-C-methyl-D-erythritol 2,4-cyclodiphosphate + NADH => 1-hydroxy-2-methyl-2-(E)-butenyl 4-diphosphate + H2O + NAD+  (cytosol)
   Genes: NP_815341.1

12. 1-hydroxy-2-methyl-2-(E)-butenyl 4-diphosphate reductase (dmpp), EC 1.17.1.2
   H+ + 1-hydroxy-2-methyl-2-(E)-butenyl 4-diphosphate + NADH => Dimethylallyl diphosphate + H2O + NAD+  (cytosol)
   Genes: NP_815265.1

13. Dimethylallyltranstransferase, EC 2.5.1.1
   Dimethylallyl diphosphate + Isopentenyl diphosphate => Geranyl diphosphate + Diphosphate  (cytosol)
   Genes: NP_814717.1

14. Geranyltranstransferase, EC 2.5.1.10
   Geranyl diphosphate + Isopentenyl diphosphate => Farnesyl diphosphate + Diphosphate  (cytosol)
   Genes: NP_814717.1

15. Octaprenyl pyrophosphate synthase, EC 2.5.1.90
   Farnesyl diphosphate + 5 Isopentenyl diphosphate => All-trans-Octaprenyl diphosphate + 5 Diphosphate  (cytosol)

16. 1,4-dihydroxy-2-naphthoate octaprenyltransferase
   1,4-Dihydroxy-2-naphthoate + All-trans-Octaprenyl diphosphate => 2-Demethylmenaquinone 8 + CO2 + H+ + Diphosphate  (cytosol)
   Genes: NP_816851.1

17. S-adenosylmethione:2-demethylmenaquinone methyltransferase
   2-Demethylmenaquinone 8 + S-Adenosyl-L-methionine => S-Adenosyl-L-homocysteine + H+ + Menaquinone 8  (cytosol)

18. Isopentenyl-diphosphate D-isomerase, EC 5.3.3.2
   Isopentenyl diphosphate <=> Dimethylallyl diphosphate  (cytosol)
   Genes: NP_814639.1

19. 1-hydroxy-2-methyl-2-(E)-butenyl 4-diphosphate reductase (ipdp), EC 1.17.1.2
   H+ + 1-hydroxy-2-methyl-2-(E)-butenyl 4-diphosphate + NADH => H2O + Isopentenyl diphosphate + NAD+  (cytosol)
   Genes: NP_815265.1

20. S-adenosylmethione:2-demthylmenaquinole methyltransferase (menaquinone 8), EC 2.1.1.163
   2-Demethylmenaquinol 8 + S-Adenosyl-L-methionine => S-Adenosyl-L-homocysteine + H+ + Menaquinol 8  (cytosol)

21. Aspartate 1-decarboxylase, EC 4.1.1.15
   L-Aspartate + H+ => Beta-Alanine + CO2  (cytosol)
   Genes: NP_814388.1 or NP_815546.1

22. Pantothenate synthase, EC 6.3.2.1
   Beta-Alanine + ATP + (R)-Pantoate => AMP + H+ + (R)-Pantothenate + Diphosphate  (cytosol)
   Genes: NP_815547.1

23. Pantothenate kinase, EC 2.7.1.33
   ATP + (R)-Pantothenate => D-4'-Phosphopantothenate + ADP + H+  (cytosol)
   Genes: NP_813970.1

24. Phosphopantothenate-cysteine ligase, EC 6.3.2.5
   D-4'-Phosphopantothenate + CTP + L-Cysteine => N-((R)-4-Phosphopantothenoyl)-L-cysteine + CMP + H+ + Diphosphate  (cytosol)
   Genes: NP_816293.1 or NP_816294.1

25. Phosphopantothenoylcysteine decarboxylase, EC 4.1.1.36
   N-((R)-4-Phosphopantothenoyl)-L-cysteine + H+ => CO2 + Pantetheine 4'-phosphate  (cytosol)
   Genes: NP_816293.1 or NP_816294.1

26. Pantetheine-phosphate adenylyltransferase, EC 2.7.7.3
   ATP + H+ + Pantetheine 4'-phosphate => Dephospho-CoA + Diphosphate  (cytosol)
   Genes: NP_816099.1

27. Dephospho-CoA kinase, EC 2.7.1.24
   ATP + Dephospho-CoA => ADP + CoA + H+  (cytosol)
   Genes: NP_814619.1 or NP_814658.1

28. Cyclic pyranopterin monophosphate synthase, EC 4.1.99.18
   GTP + H2O => Cyclic pyranopterin monophosphate + Diphosphate  (cytosol)
   Genes: NP_815113.1 and NP_815114.1

29. Molybdopterin synthase
   Cyclic pyranopterin monophosphate + Cu2+ + 2 MoaD Protein with thiocarboxylate => 5 H+ + 2 MoaD Protein with carboxylate + Molybdopterin  (cytosol)

30. Molybdopterin synthase sulfurylase
   ATP + H+ + MoaD Protein with carboxylate => MoaD Protein with bound AMP + Diphosphate  (cytosol)

31. MoaD sulfuration (nadh, assumed)
   IscS with bound sulfur + MoaD Protein with bound AMP + NADH => AMP + IscS sulfur acceptor protein + MoaD Protein with thiocarboxylate + NAD+  (cytosol)

32. ISC Cysteine desulfuration
   L-Cysteine + IscS sulfur acceptor protein => L-Alanine + IscS with bound sulfur  (cytosol)
   Genes: NP_814162.1 or NP_815735.1

33. Alanine transaminase
   L-Alanine + Pyridoxal 5'-phosphate => Pyridoxamine 5'-phosphate + Pyruvate  (cytosol)
   Genes: NP_816193.1

34. Hypothetical enyme, EC 3.1.3.74
   H2O + Pyridoxamine 5'-phosphate => Phosphate + Pyridoxamine  (cytosol)
   Genes: NP_814917.1

35. Pyridoxamine 5'-phosphate oxidase, EC 1.4.3.5
   H2O + O2 + Pyridoxamine 5'-phosphate => Hydrogen peroxide + Ammonium + Pyridoxal 5'-phosphate  (cytosol)

36. D-alanine transaminase
   D-Alanine + Pyridoxal 5'-phosphate => Pyridoxamine 5'-phosphate + Pyruvate  (cytosol)
   Genes: NP_816193.1

37. Pyridoxal 5-phosphate phosphatase, EC 3.1.3.74
   H2O + Pyridoxal 5'-phosphate => Phosphate + Pyridoxal  (cytosol)
   Genes: NP_814194.1 or NP_814772.1 or NP_814872.1 or NP_814917.1

38. Pyridoxal kinase, EC 2.7.1.35
   ATP + Pyridoxal => ADP + H+ + Pyridoxal 5'-phosphate  (cytosol)

39. Molybdopterin adenylyltransferase, EC 2.7.7.75
   ATP + H+ + Molybdopterin => Adenylated molybdopterin + Diphosphate  (cytosol)
   Genes: NP_815116.1

40. Bis-molybdenum cofactor synthase
   Molybdenum cofactor + Adenylated molybdopterin => AMP + Bis-molybdenum cofactor + Cu2+  (cytosol)
   Genes: NP_815112.1

41. Bis-molybdopterin guanine dinucleotide synthase (single GDP)
   Bis-molybdenum cofactor + GTP + H+ => Bis-molybdopterin mono-guanine dinucleotide + Diphosphate  (cytosol)
   Genes: NP_815106.1

42. Bis-molybdopterin guanine dinucleotide synthase
   Bis-molybdopterin mono-guanine dinucleotide + GTP + H+ => Bis-molybdopterin guanine dinucleotide + Diphosphate  (cytosol)
   Genes: NP_815106.1

43. Molybdenum cofactor synthase
   2 H+ + Molybdate + Adenylated molybdopterin => AMP + Cu2+ + H2O + Molybdenum cofactor  (cytosol)
   Genes: NP_815112.1

44. Glutathione oxidoreductase, EC 1.8.1.7
   Oxidized glutathione + H+ + NADPH <=> 2 Reduced glutathione + NADP+  (cytosol)
   Genes: NP_816867.1

45. Formaldehyde glutathione ligase (spontaneous), EC 4.4.1.22
   Formaldehyde + Reduced glutathione <=> Hydroxymethylglutathione  (cytosol)
   Genes: none (spontaneous)

46. Formaldehyde dehydrogenase, EC 1.1.1, 1.1.1.284
   Hydroxymethylglutathione + NAD+ <=> S-Formylglutathione + H+ + NADH  (cytosol)

47. S-Formylglutathione hydralase, EC 3.1.2.12
   S-Formylglutathione + H2O => Formate + Reduced glutathione + H+  (cytosol)
   Genes: NP_814531.1

48. GTP cyclohydrolase I, EC 3.5.4.16
   GTP + H2O => 2-Amino-4-hydroxy-6-(erythro-1,2,3-trihydroxypropyl)dihydropteridine triphosphate + Formate + H+  (cytosol)
   Genes: NP_816864.1

49. Dihydroneopterin triphosphate pyrophosphatase, EC 3.6.1.67
   2-Amino-4-hydroxy-6-(erythro-1,2,3-trihydroxypropyl)dihydropteridine triphosphate + H2O => Dihydroneopterin monophosphate + H+ + Diphosphate  (cytosol)
   Genes: NP_815262.1 or NP_815310.1 or NP_816820.1

50. Dihydroneopterin monophosphate dephosphorylase, EC 3.6.1.-
   Dihydroneopterin monophosphate + H2O => Dihydroneopterin + Phosphate  (cytosol)
   Genes: NP_815262.1

51. Dihydroneopterin aldolase reversible, EC 4.1.2.25
   Dihydroneopterin <=> 6-hydroxymethyl dihydropterin + Glycolaldehyde  (cytosol)
   Genes: NP_816866.1

52. 6-hydroxymethyl-dihydropterin pyrophosphokinase, EC 2.7.6.3
   6-hydroxymethyl dihydropterin + ATP => 6-hydroxymethyl-dihydropterin pyrophosphate + AMP + H+  (cytosol)
   Genes: NP_816865.1

53. GTP diphosphokinase, EC 2.7.6.5
   ATP + GTP => AMP + Guanosine 3'-diphosphate 5'-triphosphate + H+  (cytosol)
   Genes: NP_815650.1 or NP_816307.1

54. Guanosine 3'-diphosphate 5'-triphosphate 3'-diphosphatase, EC 3.1.7.2
   Guanosine 3'-diphosphate 5'-triphosphate + H2O => GTP + Diphosphate  (cytosol)

55. Hydroxyethylthiazole kinase, EC 2.7.1.50
   4-Methyl-5-(2-hydroxyethyl)-thiazole + ATP => 4-Methyl-5-(2-phosphoethyl)-thiazole + ADP + H+  (cytosol)
   Genes: NP_816404.1

56. Thiamine-phosphate diphosphorylase, EC 2.5.1.3
   2-Methyl-4-amino-5-hydroxymethylpyrimidine diphosphate + 4-Methyl-5-(2-phosphoethyl)-thiazole + H+ => Diphosphate + Thiamin monophosphate  (cytosol)
   Genes: NP_816402.1 or NP_816403.1

57. Thiamine-phosphate kinase, EC 2.7.4.16
   ATP + Thiamin monophosphate => ADP + Thiamine diphosphate  (cytosol)

58. Acidphosphatase, EC 3.1.3.2
   2 H2O + Thiamine diphosphate => H+ + 2 Phosphate + Thiamin  (cytosol)

59. Hydroxymethylpyrimidine kinase (ATP), EC 2.7.1.49
   4-Amino-5-hydroxymethyl-2-methylpyrimidine + ATP => 4-Amino-2-methyl-5-phosphomethylpyrimidine + ADP + H+  (cytosol)
   Genes: NP_814001.1 or NP_816402.1

60. Phosphomethylpyrimidine kinase, EC 2.7.4.7
   4-Amino-2-methyl-5-phosphomethylpyrimidine + ATP => 2-Methyl-4-amino-5-hydroxymethylpyrimidine diphosphate + ADP  (cytosol)
   Genes: NP_814001.1 or NP_815645.1 or NP_816402.1

61. 2-Methyl-4-amino-5-hydroxymethylpyrimidine diphosphatase
   2-Methyl-4-amino-5-hydroxymethylpyrimidine diphosphate + H2O => 4-Amino-2-methyl-5-phosphomethylpyrimidine + H+ + Phosphate  (cytosol)
   Genes: NP_816679.1

62. Isochorismate synthase, EC 5.4.4.2
   Chorismate <=> Isochorismate  (cytosol)
   Genes: NP_814231.1

63. 3-methyl-2-oxobutanoate hydroxymethyltransferase, EC 2.1.2.11
   3-Methyl-2-oxobutanoate + H2O + 5,10-Methylenetetrahydrofolate => 2-Dehydropantoate + 5,6,7,8-Tetrahydrofolate  (cytosol)
   Genes: NP_815548.1

64. 2-dehydropantoate 2-reductase, EC 1.1.1.169
   2-Dehydropantoate + H+ + NADPH => NADP+ + (R)-Pantoate  (cytosol)
   Genes: NP_814296.1

65. NAD diphosphatase, EC 3.6.1.9
   H2O + NAD+ => AMP + 2 H+ + NMN  (cytosol)
   Genes: NP_814472.1

66. Nicotinamide-nucleotide adenylyltransferase, EC 2.7.7.18
   ATP + H+ + NMN => NAD+ + Diphosphate  (cytosol)
   Genes: NP_816491.1

67. NAD kinase, EC 2.7.1.23
   ATP + NAD+ => ADP + H+ + NADP+  (cytosol)
   Genes: NP_816306.1

68. NADP phosphatase, EC 3.1.3.-
   H2O + NADP+ => NAD+ + Phosphate  (cytosol)

69. NAD synthase (nh3), EC 6.3.1.5
   ATP + Deamino-NAD+ + Ammonium => AMP + H+ + NAD+ + Diphosphate  (cytosol)
   Genes: NP_815733.1 or NP_816264.1

70. Nicotinamidase, EC 3.5.1.19
   H2O + Nicotinamide => Nicotinate + Ammonium  (cytosol)
   Genes: NP_816701.1 or NP_816795.1

71. Riboflavin kinase, EC 2.7.1.26
   ATP + Riboflavin => ADP + FMN + H+  (cytosol)
   Genes: NP_815017.1

72. FMN adenylyltransferase, EC 2.7.7.2
   ATP + FMN + H+ => FAD + Diphosphate  (cytosol)
   Genes: NP_815017.1

73. FMN reductase, EC 1.5.1.42
   FMN + H+ + NADH => Reduced FMN + NAD+  (cytosol)
   Genes: NP_815404.1

74. FMN reductase, EC 1.5.1.39
   FMN + H+ + NADPH => Reduced FMN + NADP+  (cytosol)
   Genes: NP_815404.1

75. O-succinylbenzoate-CoA synthase, EC 4.2.1.113
   2-Succinyl-6-hydroxy-2,4-cyclohexadiene-1-carboxylate => H2O + O-Succinylbenzoate  (cytosol)
   Genes: NP_814234.1

76. O-succinylbenzoate-CoA ligase, EC 6.2.1.26
   ATP + CoA + O-Succinylbenzoate => AMP + Diphosphate + O-Succinylbenzoyl-CoA  (cytosol)
   Genes: NP_814230.1

77. Naphthoate synthase, EC 4.1.3.36
   O-Succinylbenzoyl-CoA => CoA + 1,4-Dihydroxy-2-naphthoate  (cytosol)
   Genes: NP_814229.1

78. Pyridoxine 5-phosphate phosphatase, EC 3.1.3.74
   H2O + Pyridoxine 5'-phosphate => Phosphate + Pyridoxine  (cytosol)
   Genes: NP_814194.1 or NP_814872.1 or NP_814917.1

79. Pyridoxine kinase, EC 2.7.1.35
   ATP + Pyridoxine => ADP + H+ + Pyridoxine 5'-phosphate  (cytosol)

Genes: NP_816679.1, NP_814590.1, NP_816533.1, NP_816193.1, NP_814388.1, NP_815546.1, NP_815112.1, NP_815106.1, NP_813861.1, NP_815113.1, NP_815114.1, NP_815294.1, NP_816546.1, NP_816862.1, NP_816851.1, NP_816866.1, NP_814717.1, NP_815265.1, NP_815262.1, NP_815310.1, NP_816820.1, NP_814619.1, NP_814658.1, NP_814296.1, NP_815017.1, NP_815404.1, NP_816867.1, NP_816864.1, NP_815650.1, NP_816307.1, NP_816404.1, NP_814001.1, NP_816402.1, NP_816865.1, NP_814917.1, NP_814231.1, NP_814162.1, NP_815735.1, NP_814639.1, NP_815341.1, NP_813852.1, NP_815834.1, NP_815548.1, NP_815116.1, NP_814472.1, NP_816306.1, NP_815733.1, NP_816264.1, NP_816491.1, NP_816701.1, NP_816795.1, NP_814229.1, NP_815547.1, NP_814194.1, NP_814872.1, NP_815645.1, NP_813970.1, NP_816293.1, NP_816294.1, NP_816099.1, NP_814772.1, NP_814531.1, NP_814230.1, NP_814234.1, NP_816403.1